Pyruvate Alanine Serine Interconversions in Pseudomonas aeruginosa PAO1
Subsystem of Pseudomonas aeruginosa PAO1 SEED model (ModelSEED/ProjectNotebooks), a genome-scale metabolic model of Pseudomonas aeruginosa PAO1. It holds 4 reactions and 5 genes.

1. L-Alanine:3-oxopropanoate aminotransferase, EC 2.6.1.18
   L-Alanine + 3-Oxopropanoate <-> Pyruvate + beta-Alanine  (cytosol)
   Genes: peg.132 or peg.300

2. L-Alanine:3-oxopropanoate aminotransferase, EC 2.6.1.18
   L-Alanine + 3-Oxo-2-methylpropanoate <-> Pyruvate + L-3-Amino-isobutyrate  (cytosol)
   Genes: peg.132 or peg.300

3. D-serine ammonia-lyase, EC 4.3.1.18
   D-Serine -> NH3 + Pyruvate  (cytosol)
   Genes: peg.3357

4. L-serine ammonia-lyase, EC 4.3.1.17
   L-Serine -> NH3 + Pyruvate  (cytosol)
   Genes: peg.2443 or peg.5376